Model Exported from COBRA Toolbox (emilpaulitz/PCM): Nicotinate and nicotinamide metabolism
Organism: an organism or community that the file does not name
11 reactions and 2 genes.

1. NADPH:NAD+ oxidoreductase (R00112)
   NADPH + NAD+ -> NADH + NADP+  (chloroplast)

2. NADPH:NAD+ oxidoreductase (reversible) (R00112_REV)
   NADH + NADP+ -> NADPH + NAD+  (chloroplast)

3. NADP+ 2'-phosphohydrolase (R00118)
   H2O, water + NADP+ -> Orthophosphate + NAD+  (chloroplast)
   Genes: ATTsu_0_2G28180
   Note: Evidence and GPR from Uniprot or BRENDA

4. L-aspartate:oxygen oxidoreductase (R00481), EC 1.4.3.16
   O2, oxygen + Aspartate -> Hydrogen peroxide + iminoaspartate  (chloroplast)
   Genes: ATTsu_0_5G22600

5. succinate-semialdehyde:NAD+ oxidoreductase (R00713)
   H2O, water + Succinate semialdehyde + NAD+ -> NADH + Succinate + H+, proton  (chloroplast)
   Note: Evidence and GPR from Uniprot or BRENDA

6. ATP:nicotinamide-nucleotide adenylyltransferase (R00137)
   Adenosine 5-triphosphate + H+, proton + Nicotinamide D-ribonucleotide -> Diphosphate, Pyrophosphate + NAD+  (chloroplast)
   Note: Evidence and GPR from Uniprot or BRENDA

7. nicotinamide amidohydrolase (R01268)
   H2O, water + H+, proton + Nicotinamide -> Nicotinate + Ammonia  (chloroplast)
   Note: Evidence and GPR from Uniprot or BRENDA

8. 5-phospho-alpha-D-ribose 1-diphosphate:nicotinate ligase (ADP, diphosphate-forming) (R01724)
   H2O, water + Adenosine 5-triphosphate + Nicotinate + 5-Phosphoribosyl 1-pyrophosphate -> Adenosine 5-diphosphate + Orthophosphate + Diphosphate, Pyrophosphate + H+, proton + Nicotinic acid ribonucleotide  (chloroplast)
   Note: Evidence and GPR from Uniprot or BRENDA

9. ATP:nicotinamide-nucleotide adenylyltransferase (R03005)
   Adenosine 5-triphosphate + H+, proton + Nicotinic acid ribonucleotide -> Diphosphate, Pyrophosphate + Deamino-NAD+  (chloroplast)
   Note: Evidence and GPR from Uniprot or BRENDA

10. deamido-NAD+:ammonia ligase (AMP-forming) (R00189)
   Adenosine 5-triphosphate + Deamino-NAD+ + Ammonia -> Adenosine 5-monophosphate + Diphosphate, Pyrophosphate + H+, proton + NAD+  (chloroplast)
   Note: Evidence and GPR from Uniprot or BRENDA

11. deamido-NAD+:L-glutamine amido-ligase (AMP-forming) (R00257)
   H2O, water + Adenosine 5-triphosphate + Glutamine + Deamino-NAD+ -> Adenosine 5-monophosphate + Diphosphate, Pyrophosphate + Glutamate + H+, proton + NAD+  (chloroplast)
   Note: Evidence and GPR from Uniprot or BRENDA

Genes: ATTsu_0_2G28180, ATTsu_0_5G22600